Cardiolipin Biosynthesis CL(14:0/14:0/18:0/26:1(9Z)) (SMP0007365, PW008223)

Organism: Saccharomyces cerevisiae
Category: Metabolic

Description:
The biosynthesis of cardiolipin (CL) begins in the endoplasmic reticulum. Glycerone phosphate interacts with an NADPH resulting in the release of NADP and glycerol 3-phosphate. Glycerol 3-phosphate reacts with glycerol-3-phosphate O-acyltransferase resulting in the release of 1-acyl-sn-glycerol 3-phosphate (lysophosphatidic acid or LysoPA). The resulting compound reacts with an acyl-CoA via lysophosphatidate acyltransferase, resulting in the release of a phosphatidic acid (PA or 1,2-diacyl-sn-glycerol 3-phosphate). Phosphatidic acid is transported to the mitochondrial outer membrane. Once in, it gets transported into the mitochondrial inner membrane. The phosphatidic acid reacts with cytidine triphosphate through a phosphatidate cytidyltransferase resulting in the release of a CDP-diacylglycerol (CDP-DG). The resulting compound reacts with a glycerol 3-phosphate through a CDP-diacylglycerol-glycerol-3-phosphate 3-phosphatidyltransferase resulting in the release of cytidine monophosphate and phosphatidylglycerophosphate (PGP). PGP reacts with phosphatidylglycerophosphatase GEP4 resulting in the release of phosphatidylglycerol (PG). PG reacts with a CDP-DG through a cardiolipin synthase resulting in the release of CL and cytidine monophosphate. Cardiolipin remodelling begins with the removal of an acyl chain to form 1-monolysocardiolipin (1-MLCL) via the lipase Cld1p. This is followed by the enzyme Taz1p transferring an acyl chain from a phospholipid (e.g. phosphatidylcholine) to reform cardiolipin.

Reactions and transport:
1. Hydrogen Ion + Glycerone phosphate + NADPH => NADP + Glycerol 3-phosphate
2. (2E)-Hexadecenoyl-CoA + Glycerol 3-phosphate => Coenzyme A + 1-palmitoylglycerol 3-phosphate; enzyme: Glycerol-3-phosphate O-acyltransferase (GPT2, SCT1)
3. Palmityl-CoA + 1-palmitoylglycerol 3-phosphate => Coenzyme A + PA(14:0/14:0); enzyme: oleoyl-CoA: lysophosphatidate acyltransferase (LOA1, ALE1, TGL4, SLC1, TGL5)
4. Transport: PA(14:0/14:0) [Mitochondrial Outer Membrane] => PA(14:0/14:0) [Inner Membrane]; transporter: Ups1/Mdm35p heterodimer (UPS1, MDM35)
5. Transport: PA(14:0/14:0) [Endoplasmic Reticulum] => PA(14:0/14:0) [Mitochondrial Outer Membrane]; transporter: ERMES COMPLEX (MMM1, MDM12, MDM10, MDM34)
6. PA(14:0/14:0) + Cytidine triphosphate + Hydrogen Ion => CDP-DG(14:0/14:0) + Pyrophosphate; enzyme: Phosphatidate cytidylyltransferase (CDS1, TAM41); EC 2.7.7.41
7. CDP-DG(14:0/14:0) + Glycerol 3-phosphate => Cytidine monophosphate + Hydrogen Ion + PGP(14:0/14:0); enzyme: CDP-diacylglycerol--glycerol-3-phosphate 3-phosphatidyltransferase (PGS1); EC 2.7.8.5
8. Water + PGP(14:0/14:0) => PG(14:0/14:0) + Phosphate; enzyme: Phosphatidylglycerophosphatase GEP4, mitochondrial (GEP4); EC 3.1.3.27
9. CDP-DG(18:0/26:1(9Z)) + PG(14:0/14:0) => Cytidine monophosphate + Hydrogen Ion + CL(14:0/14:0/18:0/26:1(9Z)); enzyme: Cardiolipin synthase (CMP-forming) (CRD1); EC 2.7.8.41
10. CL(14:0/14:0/18:0/26:1(9Z)) => CL(14:0/14:0/18:0/26:1(9Z)) (the change is not specified)
11. CL(14:0/14:0/18:0/26:1(9Z)) => 1-MLCL(0:0/14:0/14:0/18:0); enzyme: lipase Cldp1 (CENPK1137D_3078)
12. 1-MLCL(0:0/14:0/14:0/18:0) => 2-MLCL(14:0/14:0/18:0/0:0)
13. 2-MLCL(14:0/14:0/18:0/0:0) => 2-MLCL(14:0/14:0/18:0/0:0) (the change is not specified)
14. 2-MLCL(14:0/14:0/18:0/0:0) => CL(14:0/14:0/18:0/26:1(9Z)); enzyme: transacylase Taz1p (CENPK1137D_1833)

Proteins:
Glycerol-3-phosphate O-acyltransferase 2 (GPT2, P36148); Glycerol-3-phosphate O-acyltransferase 1 (SCT1, P32784); acyl-CoA:lyso-phospholipid acyltransferase (ALE1, Q08548); Probable 1-acyl-sn-glycerol-3-phosphate acyltransferase (SLC1, P33333); Lipase 4 (TGL4, P36165); Lysophosphatidic acid:oleoyl-CoA acyltransferase 1 (LOA1, Q06508); Lipase 5 (TGL5, Q12043); CDP-diacylglycerol--glycerol-3-phosphate 3-phosphatidyltransferase (PGS1, P25578); Phosphatidate cytidylyltransferase, mitochondrial (TAM41, P53230); Phosphatidylglycerophosphatase GEP4, mitochondrial (GEP4, P38812); Protein UPS1, mitochondrial (UPS1, Q05776); Mitochondrial distribution and morphology protein 34 (MDM34, P53083); Phosphatidate cytidylyltransferase (CDS1, P38221); Mitochondrial distribution and morphology protein 35 (MDM35, O60200); Maintenance of mitochondrial morphology protein 1 (MMM1, P41800); Mitochondrial distribution and morphology protein 10 (MDM10, P18409); Mitochondrial distribution and morphology protein 12 (MDM12, Q92328); Cardiolipin synthase (CMP-forming) (CRD1, Q07560); lipase Cldp1 (CENPK1137D_3078, N1P9W4); transacylase Taz1p (CENPK1137D_1833, N1NWI7)

Metabolites:
(2E)-Hexadecenoyl-CoA; 1-MLCL(0:0/14:0/14:0/18:0); 1-palmitoylglycerol 3-phosphate; 2-MLCL(14:0/14:0/18:0/0:0); CDP-DG(14:0/14:0); CDP-DG(18:0/26:1(9Z)); CL(14:0/14:0/18:0/26:1(9Z)); Coenzyme A; Cytidine monophosphate; Cytidine triphosphate; Glycerol 3-phosphate; Glycerone phosphate; Hydrogen Ion; NADP; NADPH; PA(14:0/14:0); PG(14:0/14:0); PGP(14:0/14:0); Palmityl-CoA; Phosphate; Pyrophosphate; Water